One subsystem of AGORA2 Escherichia coli TW07793, a genome-scale metabolic model of Escherichia coli TW07793, version 2.01: 3 reactions and 1 gene.

- H2O + Melibiose → D-Galactose + D-glucose in the cytosol. a-galactosidase (melibiose) (EC 3.2.1.22), encoded by ECTW07793_RS08045.
- H2O + Stachyose ⇌ D-Galactose + Raffinose in the cytosol. a-galactosidase (stachyose) (EC 3.2.1.22), encoded by ECTW07793_RS08045.
- H2O + Raffinose → D-Galactose + Sucrose in the cytosol. Raffinose galactohydrolase (EC 3.2.1.22), encoded by ECTW07793_RS08045.

Subsystem: Plant polysaccharide degradation